One subsystem of 87883.148 (emmamglass/ProbioticsAndWomensHealth), a genome-scale metabolic model of Burkholderia multivorans: 14 reactions and 16 genes.
The model file names no subsystems; reactions are grouped by the subsystem or pathway that their identifiers have in BiGG, VMH, KEGG or MetaCyc, so a group may be only a fragment of its pathway.
Identifiers like bmul:NP80_1921 are KEGG genes, often of other species, which seem to stand in for this genome's matching genes.

- L-Methionyl-tRNA + 10-Formyltetrahydrofolate <=> N-Formylmethionyl-tRNA + H+ + Tetrahydrofolate in the cytosol. 10-Formyltetrahydrofolate:L-methionyl-tRNA N-formyltransferase (EC 2.1.2.9), encoded by bmul:NP80_1921 or bmul:NP80_50 or thep:DYI95_004580 or thef:E1B22_08265.
- Folate + 2 NADPH + 2 H+ <=> Tetrahydrofolate + 2 NADP in the cytosol. 5,6,7,8-Tetrahydrofolate:Nadp+ Oxidoreductase (EC 1.5.1.3), encoded by this:HZT40_08735 or bmul:NP80_1183.
- NADP + Tetrahydrofolate <=> NADPH + H+ + Dihydrofolate in the cytosol. 5,6,7,8-tetrahydrofolate:NADP+ oxidoreductase (EC 1.5.1.3), encoded by this:HZT40_08735 or bmul:NP80_1183.
- Dihydrofolate + NAD <=> NADH + H+ + Folate in the cytosol. Dihydrofolate:NAD+ oxidoreductase (EC 1.5.1.3), encoded by this:HZT40_08735 or bmul:NP80_1183.
- 2 NAD + Tetrahydrofolate <=> 2 NADH + 2 H+ + Folate in the cytosol. 5,6,7,8-Tetrahydrofolate:NAD+ oxidoreductase (EC 1.5.1.3), encoded by this:HZT40_08735 or bmul:NP80_1183.
- NADP + Dihydrofolate <=> NADPH + H+ + Folate in the cytosol. Dihydrofolate:NADP+ oxidoreductase (EC 1.5.1.3), encoded by this:HZT40_08735 or bmul:NP80_1183.
- NADH + H+ + Dihydrofolate <=> NAD + Tetrahydrofolate in the cytosol. 5,6,7,8-Tetrahydrofolate:NAD+ oxidoreductase (EC 1.5.1.3), encoded by this:HZT40_08735 or bmul:NP80_1183.
- N-Formyl-GAR + 2 H+ + Tetrahydrofolate <=> 5-10-Methenyltetrahydrofolate + H2O + GAR in the cytosol. N2-Formyl-N1-(5-phospho-D-ribosyl)glycinamide formyltransferase (EC 2.1.2.2), encoded by bmul:NP80_2654 or bmul:NP80_2440 or lrn:CMV25_09490.
- H+ + 10-Formyltetrahydrofolate <=> H2O + 5-10-Methenyltetrahydrofolate in the cytosol. Methenyltetrahydrofolate Cyclohydrolase (EC 3.5.4.9), encoded by bmul:NP80_2259.
- NADPH + 5-10-Methenyltetrahydrofolate <=> NADP + 5-10-Methylenetetrahydrofolate in the cytosol. Methylenetetrahydrofolate Dehydrogenase (Nadp+) (EC 1.5.1.5), encoded by bmul:NP80_2259.
- NADH + H+ + 5-10-Methylenetetrahydrofolate <=> NAD + 5-Methyltetrahydrofolate in the cytosol. 5-Methyltetrahydrofolate:Nad+ Oxidoreductase (EC 1.5.1.20), encoded by bmj:BMULJ_03082 or bbar:RHAL1_02630.
- NADPH + H+ + 5-10-Methylenetetrahydrofolate <=> NADP + 5-Methyltetrahydrofolate in the cytosol. 5,10-methylenetetrahydrofolate reductase (FADH)-(NADP) (EC 1.5.1.20), encoded by bmj:BMULJ_03082 or bbar:RHAL1_02630.
- 5-Formyltetrahydrofolate + ATP => ADP + Phosphate + 5-10-Methenyltetrahydrofolate in the cytosol. 5-Formyltetrahydrofolate Cyclo-Ligase (EC 6.3.3.2), encoded by bmul:NP80_3154.
- H+ + 5-Formyltetrahydrofolate => H2O + 5-10-Methenyltetrahydrofolate in the cytosol. RXN-6321 (EC 2.1.2.10), encoded by bmk:DM80_1549 or noh:G5V57_22960 or age:AA314_08926.

Subsystem: One carbon pool by folate